Drug metabolism - other enzymes in Cutibacterium acnes SK137
Subsystem of 553199.9 (emmamglass/PATHGENN), a genome-scale metabolic model of Cutibacterium acnes SK137. It holds 11 reactions and 13 genes.
The model file names no subsystems; reactions are grouped by the subsystem or pathway that their identifiers have in BiGG, VMH, KEGG or MetaCyc, so a group may be only a fragment of its pathway.
The model names genes by KEGG entries, such as dau:Daud_2046. These are probably homologs, not this organism's own genes.

- 5'-Deoxy-5-fluorocytidine + H2O + H+ <-> Doxifluridine + NH3 in the cytosol. 5'-deoxy-5-fluorocytidine aminohydrolase (EC 3.5.4.5), encoded by dau:Daud_2046 or pak:HMPREF0675_4783.
- 5-Fluorouridine + ATP <-> 5-Fluorouridine monophosphate + ADP + H+ in the cytosol. ATP:5-fluorouridine 5'-phosphotransferase (EC 2.7.1.48), encoded by pak:HMPREF0675_4778 or brx:BH708_06830.
- SN-38G + H2O <-> SN-38 + beta-D-Glucuronic acid in the cytosol. SN38 glucuronide glucuronosohydrolase (EC 3.2.1.31), encoded by pac:PPA2333.
- 5-FU + 5-Deoxyribose-1-phosphate -> Phosphate + Doxifluridine in the cytosol. 5'-deoxy-5-fluorouridine:phosphate deoxy-alpha-D-ribosyltransferase (EC 2.4.2.4), encoded by pac:PPA1367.
- deoxyribose-1-phosphate + 5-FU -> Floxuridine + Phosphate in the cytosol. 5-fluorodeoxyuridine:phosphate deoxy-alpha-D-ribosyltransferase (EC 2.4.2.4), encoded by pac:PPA1367.
- Floxuridine + ATP <-> 5-Fluorodeoxyuridine monophosphate + ADP + H+ in the cytosol. ATP:5-fluorodeoxyuridine 5'-phosphotransferase (EC 2.7.1.21), encoded by pac:PPA1049.
- 6-Methylmercaptopurine + PRPP <-> 6-Methylthioinosine-5'-monophosphate + PPi + H+ in the cytosol. 6-Methylthiopurine 5'-Monophosphate Ribonucleotide:Diphosphate Phospho-D-Ribosyltransferase (EC 2.4.2.8), encoded by pac:PPA0259.
- Mercaptopurine + PRPP <-> 6-Thioinosine 5'-monophosphate + PPi + H+ in the cytosol. 6-Thioinosine 5'-Monophosphate:Diphosphate Phospho-D-Ribosyltransferase (EC 2.4.2.8), encoded by pac:PPA0259.
- 6-Thioinosine 5'-monophosphate + H2O + NAD <-> 6-Thioxanthine 5'-monophosphate + NADH + H+ in the cytosol. 6-thioinosine 5'-monophosphate:NAD+ oxidoreductase (EC 1.1.1.205), encoded by pac:PPA1767 or pak:HMPREF0675_4825 or pac:PPA0708.
- 6-Thioxanthine 5'-monophosphate + H2O + ATP + L-Glutamine <-> 6-Thioguanosine monophosphate + PPi + AMP + L-Glutamate + 3 H+ in the cytosol. 6-Thioxanthine 5'-Monophosphate:L-Glutamine Amido-Ligase (Amp-Forming) (EC 6.3.5.2), encoded by pak:HMPREF0675_4821 or orz:FNH13_05505.
- Thioguanine + PRPP <-> PPi + H+ + 6-Thioguanosine monophosphate in the cytosol. 6-Thioguanosine Monophosphate:Diphosphate Phospho-D-Ribosyltransferase (EC 2.4.2.8), encoded by pac:PPA0259.

Genes: pak:HMPREF0675_4821, orz:FNH13_05505, pac:PPA1767, pak:HMPREF0675_4825, pac:PPA0708, pac:PPA1049, dau:Daud_2046, pak:HMPREF0675_4783, pak:HMPREF0675_4778, brx:BH708_06830, pac:PPA2333, pac:PPA1367, pac:PPA0259